# Cardiolipin Biosynthesis CL(10:0/15:1(11Z)/15:1(11Z)/24:0) (SMP0004109, PW004907)

Organism: Saccharomyces cerevisiae
Category: Metabolite Pathway / Metabolic

## Steps
1. Hydrogen Ion + Glycerone phosphate + NADPH => NADP + Glycerol 3-phosphate
2. (2E)-Hexadecenoyl-CoA + Glycerol 3-phosphate => Coenzyme A + 1-palmitoylglycerol 3-phosphate; catalyst: Glycerol-3-phosphate O-acyltransferase (GPT2, SCT1)
3. Palmityl-CoA + 1-palmitoylglycerol 3-phosphate => Coenzyme A + PA(10:0/15:1(11Z)); catalyst: oleoyl-CoA: lysophosphatidate acyltransferase (LOA1, ALE1, TGL4, SLC1, TGL5)
4. Transport: PA(10:0/15:1(11Z)) [Mitochondrial Outer Membrane] => PA(10:0/15:1(11Z)) [Inner Membrane]; transporter: Ups1/Mdm35p heterodimer (UPS1, MDM35)
5. Transport: PA(10:0/15:1(11Z)) [Endoplasmic Reticulum] => PA(10:0/15:1(11Z)) [Mitochondrial Outer Membrane]; transporter: ERMES COMPLEX (MMM1, MDM12, MDM10, MDM34)
6. Cytidine triphosphate + Hydrogen Ion + PA(10:0/15:1(11Z)) => Pyrophosphate + CDP-DG(10:0/15:1(11Z)); catalyst: Phosphatidate cytidylyltransferase (CDS1, TAM41); EC 2.7.7.41
7. Glycerol 3-phosphate + CDP-DG(10:0/15:1(11Z)) => Cytidine monophosphate + PGP(16:0/16:0) + Hydrogen Ion; catalyst: CDP-diacylglycerol--glycerol-3-phosphate 3-phosphatidyltransferase (PGS1); EC 2.7.8.5
8. Water + PGP(16:0/16:0) => PG(16:0/16:0) + Phosphate; catalyst: Phosphatidylglycerophosphatase GEP4, mitochondrial (GEP4); EC 3.1.3.27
9. PG(16:0/16:0) + CDP-DG(15:1(11Z)/24:0) => Cytidine monophosphate + Hydrogen Ion + CL(10:0/15:1(11Z)/15:1(11Z)/24:0); catalyst: Cardiolipin synthase (CMP-forming) (CRD1); EC 2.7.8.41
10. CL(10:0/15:1(11Z)/15:1(11Z)/24:0) => CL(10:0/15:1(11Z)/15:1(11Z)/24:0) (the change is not specified)
11. CL(10:0/15:1(11Z)/15:1(11Z)/24:0) => 1-MLCL(0:0/16:0/16:0/16:0); catalyst: lipase Cldp1 (CENPK1137D_3078)
12. 1-MLCL(0:0/16:0/16:0/16:0) => 2-MLCL(16:0/16:0/16:0/0:0)
13. 2-MLCL(16:0/16:0/16:0/0:0) => 2-MLCL(16:0/16:0/16:0/0:0) (the change is not specified)
14. 2-MLCL(16:0/16:0/16:0/0:0) => CL(10:0/15:1(11Z)/15:1(11Z)/24:0); catalyst: transacylase Taz1p (CENPK1137D_1833)

## Proteins
Glycerol-3-phosphate O-acyltransferase 2 (GPT2, P36148); Glycerol-3-phosphate O-acyltransferase 1 (SCT1, P32784); acyl-CoA:lyso-phospholipid acyltransferase (ALE1, Q08548); Probable 1-acyl-sn-glycerol-3-phosphate acyltransferase (SLC1, P33333); Lipase 4 (TGL4, P36165); Lysophosphatidic acid:oleoyl-CoA acyltransferase 1 (LOA1, Q06508); Lipase 5 (TGL5, Q12043); CDP-diacylglycerol--glycerol-3-phosphate 3-phosphatidyltransferase (PGS1, P25578); Phosphatidate cytidylyltransferase, mitochondrial (TAM41, P53230); Phosphatidylglycerophosphatase GEP4, mitochondrial (GEP4, P38812); Protein UPS1, mitochondrial (UPS1, Q05776); Mitochondrial distribution and morphology protein 34 (MDM34, P53083); Phosphatidate cytidylyltransferase (CDS1, P38221); Mitochondrial distribution and morphology protein 35 (MDM35, O60200); Maintenance of mitochondrial morphology protein 1 (MMM1, P41800); Mitochondrial distribution and morphology protein 10 (MDM10, P18409); Mitochondrial distribution and morphology protein 12 (MDM12, Q92328); Cardiolipin synthase (CMP-forming) (CRD1, Q07560); lipase Cldp1 (CENPK1137D_3078, N1P9W4); transacylase Taz1p (CENPK1137D_1833, N1NWI7)

## Metabolites
(2E)-Hexadecenoyl-CoA; 1-MLCL(0:0/16:0/16:0/16:0); 1-palmitoylglycerol 3-phosphate; 2-MLCL(16:0/16:0/16:0/0:0); CDP-DG(10:0/15:1(11Z)); CDP-DG(15:1(11Z)/24:0); CL(10:0/15:1(11Z)/15:1(11Z)/24:0); Coenzyme A; Cytidine monophosphate; Cytidine triphosphate; Glycerol 3-phosphate; Glycerone phosphate; Hydrogen Ion; NADP; NADPH; PA(10:0/15:1(11Z)); PG(16:0/16:0); PGP(16:0/16:0); Palmityl-CoA; Phosphate; Pyrophosphate; Water

## Description
The biosynthesis of cardiolipin (CL) begins in the endoplasmic reticulum. Glycerone phosphate interacts with an NADPH resulting in the release of NADP and glycerol 3-phosphate. Glycerol 3-phosphate reacts with glycerol-3-phosphate O-acyltransferase resulting in the release of 1-acyl-sn-glycerol 3-phosphate (lysophosphatidic acid or LysoPA). The resulting compound reacts with an acyl-CoA via lysophosphatidate acyltransferase, resulting in the release of a phosphatidic acid (PA or 1,2-diacyl-sn-glycerol 3-phosphate). Phosphatidic acid is transported to the mitochondrial outer membrane. Once in, it gets transported into the mitochondrial inner membrane. The phosphatidic acid reacts with cytidine triphosphate through a phosphatidate cytidyltransferase resulting in the release of a CDP-diacylglycerol (CDP-DG). The resulting compound reacts with a glycerol 3-phosphate through a CDP-diacylglycerol-glycerol-3-phosphate 3-phosphatidyltransferase resulting in the release of cytidine monophosphate and phosphatidylglycerophosphate (PGP). PGP reacts with phosphatidylglycerophosphatase GEP4 resulting in the release of phosphatidylglycerol (PG). PG reacts with a CDP-DG through a cardiolipin synthase resulting in the release of CL and cytidine monophosphate. Cardiolipin remodelling begins with the removal of an acyl chain to form 1-monolysocardiolipin (1-MLCL) via the lipase Cld1p. This is followed by the enzyme Taz1p transferring an acyl chain from a phospholipid (e.g. phosphatidylcholine) to reform cardiolipin.

## References
PMID 8196651, PMID 7961476, PMID 15210723, PMID 7476212, PMID 8789261, PMID 9169874, PMID 11544256, PMID 8196765, PMID 24374639, PMID 7608137, PMID 1332308, PMID 8972579, PMID 8203164